One subsystem of 1965612.0 (lanl/friendlyNets), a genome-scale metabolic model of Collinsella sp. An268: 3 reactions and 4 genes.
The model file names no subsystems; reactions are grouped by the subsystem or pathway that their identifiers have in BiGG, VMH, KEGG or MetaCyc, so a group may be only a fragment of its pathway.

1. ATP:glycerol 3-phosphotransferase, EC 2.7.1.30
   Glycerol + ATP → ADP + H+ + Glycerol-3-phosphate  (cytosol)
   Genes: WP_087205003.1 or WP_087205106.1

2. Glycerol:NAD+ oxidoreductase, EC 1.1.1.-, 1.1.1.1, 1.1.1.21
   NAD + Glycerol ⇌ NADH + H+ + D-Glyceraldehyde  (cytosol)
   Genes: WP_087203576.1

3. D-Glyceraldehyde:NAD+ oxidoreductase, EC 1.2.1.3
   H2O + NAD + D-Glyceraldehyde → NADH + 2 H+ + Glycerate  (cytosol)
   Genes: WP_087203595.1

Subsystem: Glycerolipid metabolism